One subsystem of Lactobacillus plantarum strain RI-513 (Tjmoutinho/Lactobacillus), a genome-scale metabolic model of Lactiplantibacillus plantarum: 6 reactions and 1 gene.
The model file names no subsystems; reactions are grouped by the subsystem or pathway that their identifiers have in BiGG, VMH, KEGG or MetaCyc, so a group may be only a fragment of its pathway.

1. hydroxycinnamoyl-CoA:anthocyanidin 3,5-diglucoside 5-O-glucoside-6'''-O-hydroxycinnamoyltransferase, EC 2.3.1.153
   4-Coumaroyl-CoA + Pelargonin ⇌ CoA + Pelargonidin 3-O-beta-D-glucoside 5-O-(6-coumaroyl-beta-D-glucoside)  (cytosol)
   Genes: 1590_._382_._peg_._175

2. hydroxycinnamoyl-CoA:anthocyanidin 3,5-diglucoside 5-O-glucoside-6'''-O-hydroxycinnamoyltransferase, EC 2.3.1.153
   Caffeoyl-CoA + Cyanin ⇌ CoA + Cyanidin 3-glucoside 5-caffeoylglucoside  (cytosol)
   Genes: 1590_._382_._peg_._175

3. hydroxycinnamoyl-CoA:anthocyanidin 3,5-diglucoside 5-O-glucoside-6'''-O-hydroxycinnamoyltransferase, EC 2.3.1.153
   Caffeoyl-CoA + Delphin ⇌ CoA + Delphinidin 3-glucoside 5-caffoyl-glucoside  (cytosol)
   Genes: 1590_._382_._peg_._175

4. hydroxycinnamoyl-CoA:anthocyanidin 3,5-diglucoside 5-O-glucoside-6'''-O-hydroxycinnamoyltransferase, EC 2.3.1.153
   4-Coumaroyl-CoA + Delphin ⇌ CoA + Delphinidin 3-O-beta-D-glucoside 5-O-(6-coumaroyl-beta-D-glucoside)  (cytosol)
   Genes: 1590_._382_._peg_._175

5. hydroxycinnamoyl-CoA:anthocyanidin 3,5-diglucoside 5-O-glucoside-6'''-O-hydroxycinnamoyltransferase, EC 2.3.1.153
   Caffeoyl-CoA + Pelargonin ⇌ CoA + Pelargonidin 3-glucoside 5-caffeoylglucoside  (cytosol)
   Genes: 1590_._382_._peg_._175

6. hydroxycinnamoyl-CoA:anthocyanidin 3,5-diglucoside 5-O-glucoside-6'''-O-hydroxycinnamoyltransferase, EC 2.3.1.153
   4-Coumaroyl-CoA + Cyanin ⇌ CoA + Cyanidin 3-O-beta-D-glucoside 5-O-(6-coumaroyl-beta-D-glucoside)  (cytosol)
   Genes: 1590_._382_._peg_._175

Subsystem: Anthocyanin biosynthesis